One subsystem of AGORA2 Lactobacillus johnsonii NCC 533, a genome-scale metabolic model of Lactobacillus johnsonii NCC 533, version 2.01: 7 reactions and 12 genes.
Reactions are grouped by the subsystem they have in other AGORA2 strains.

reaction | equation | compartment | EC | gene rule | PMID
ATP synthase (four protons for one ATP) | ADP [cytoplasm] + 4 proton [extracellular] + hydrogenphosphate [cytoplasm] → ATP [cytoplasm] + Water [cytoplasm] + 3 proton [cytoplasm] | several | 3.6.3.14 | 257314.11.peg.800 and 257314.11.peg.802 and 257314.11.peg.801 and 257314.11.peg.805 and 257314.11.peg.804 and 257314.11.peg.803 and 257314.11.peg.799 and 257314.11.peg.806 | -
cytochrome oxidase bd (ubiquinol-8: 2 protons) | 2 proton [cytoplasm] + 0.5 O2 [cytoplasm] + Ubiquinol-8 [cytoplasm] → Water [cytoplasm] + 2 proton [extracellular] + Ubiquinone-8 [cytoplasm] | several | 1.10.3.14 | 257314.6.1811_17.peg or 257314.6.1812_19.peg | -
hydrogenase (ubiquinone-8: 2 protons) | Hydrogen [cytoplasm] + 2 proton [cytoplasm] + Ubiquinone-8 [cytoplasm] → 2 proton [extracellular] + Ubiquinol-8 [cytoplasm] | several | 1.12.99.6 | 257314.11.peg.1851 | -
NADH dehydrogenase (ubiquinone-8 ) | proton + Nicotinamide adenine dinucleotide - reduced + Ubiquinone-8 → Nicotinamide adenine dinucleotide + Ubiquinol-8 | cytoplasm | 1.6.5.3 | 257314.11.peg.1135 | -
NADH dehydrogenase (demethylmenaquinone-8 & 0 protons) | 2-Demethylmenaquinone 8 + proton + Nicotinamide adenine dinucleotide - reduced → 2-Demethylmenaquinol 8 + Nicotinamide adenine dinucleotide | cytoplasm | 1.6.5.3 | 257314.11.peg.1135 | -
cytochrome oxidase bd (menaquinol-8: 2 protons) | 2 proton [cytoplasm] + Menaquinol 8 [cytoplasm] + 0.5 O2 [cytoplasm] → Water [cytoplasm] + 2 proton [extracellular] + Menaquinone 8 [cytoplasm] | several | 1.10.3.12 | 257314.6.1811_17.peg or 257314.6.1812_19.peg | -
NADH dehydrogenase (menaquinone-8 & 0 protons) | proton + Menaquinone 8 + Nicotinamide adenine dinucleotide - reduced → Menaquinol 8 + Nicotinamide adenine dinucleotide | cytoplasm | 1.6.5.3 | 257314.11.peg.1135 | -

Genes: 257314.11.peg.800, 257314.11.peg.802, 257314.11.peg.801, 257314.11.peg.805, 257314.11.peg.804, 257314.11.peg.803, 257314.11.peg.799, 257314.11.peg.806, 257314.6.1811_17.peg, 257314.6.1812_19.peg, 257314.11.peg.1851, 257314.11.peg.1135

Subsystem: Respiration